A KEGG organism pathway
Organism: Candidatus Steffania adelgidicola (Prokaryotes > Bacteria > other Gammaproteobacteria > Steffania)
Projected from a reference pathway through KEGG orthologs, so not all of it need apply to this organism.
Only part of this genome's gene assignments is listed here. (part 1 of 4)

[Reaction sequence 1]
Step 1: Acetyl-[acyl-carrier protein] + Malonyl-[acyl-carrier protein] <=> Acetoacetyl-[acp]. Acetyl-[acyl-carrier protein] + Malonyl-[acyl-carrier protein] <=> Acetoacetyl-[acp] + CO2 + Acyl-carrier protein (R04355, EC 2.3.1.41). Catalysed by 3-oxoacyl-[acyl-carrier-protein] synthase I: fabB (GFK82_00373).
Step 2: Acetoacetyl-[acp] <=> (3R)-3-Hydroxybutanoyl-[acyl-carrier protein]. (3R)-3-Hydroxybutanoyl-[acyl-carrier protein] + NADP+ <=> Acetoacetyl-[acp] + NADPH + H+ (R04533, EC 1.1.1.100). Catalysed by 3-oxoacyl-[acyl-carrier protein] reductase: fabG (GFK82_00541).
Step 3: (3R)-3-Hydroxybutanoyl-[acyl-carrier protein] <=> But-2-enoyl-[acyl-carrier protein]. (3R)-3-Hydroxybutanoyl-[acyl-carrier protein] <=> But-2-enoyl-[acyl-carrier protein] + H2O (R04428, EC 4.2.1.59). Catalysed by 3-hydroxyacyl-[acyl-carrier protein] dehydratase / trans-2-decenoyl-[acyl-carrier protein] isomerase: fabA (GFK82_00475); 3-hydroxyacyl-[acyl-carrier-protein] dehydratase: fabZ (GFK82_00693).
Step 4: But-2-enoyl-[acyl-carrier protein] <=> Butyryl-[acp]. Butyryl-[acp] + NAD+ <=> But-2-enoyl-[acyl-carrier protein] + NADH + H+ (R04429, EC 1.3.1.9). Catalysed by enoyl-[acyl-carrier protein] reductase I: fabI (GFK82_00017). Alternatively: Butyryl-[acp] + NADP+ <=> But-2-enoyl-[acyl-carrier protein] + NADPH + H+ (R04430, EC 1.3.1.10). Catalysed by enoyl-[acyl-carrier protein] reductase I: fabI.
Step 5: Butyryl-[acp] + Malonyl-[acyl-carrier protein] <=> 3-Oxohexanoyl-[acp]. Butyryl-[acp] + Malonyl-[acyl-carrier protein] <=> 3-Oxohexanoyl-[acp] + CO2 + Acyl-carrier protein (R04952, EC 2.3.1.41). Catalysed by 3-oxoacyl-[acyl-carrier-protein] synthase I: fabB.
Step 6: 3-Oxohexanoyl-[acp] <=> (3R)-3-Hydroxyhexanoyl-[acyl-carrier protein]. (3R)-3-Hydroxyhexanoyl-[acyl-carrier protein] + NADP+ <=> 3-Oxohexanoyl-[acp] + NADPH + H+ (R04953, EC 1.1.1.100). Catalysed by 3-oxoacyl-[acyl-carrier protein] reductase: fabG.
Step 7: (3R)-3-Hydroxyhexanoyl-[acyl-carrier protein] <=> trans-Hex-2-enoyl-[acp]. (3R)-3-Hydroxyhexanoyl-[acyl-carrier protein] <=> trans-Hex-2-enoyl-[acp] + H2O (R04954, EC 4.2.1.59). Catalysed by 3-hydroxyacyl-[acyl-carrier protein] dehydratase / trans-2-decenoyl-[acyl-carrier protein] isomerase: fabA; 3-hydroxyacyl-[acyl-carrier-protein] dehydratase: fabZ.
Step 8: trans-Hex-2-enoyl-[acp] <=> Hexanoyl-[acp]. Hexanoyl-[acp] + NAD+ <=> trans-Hex-2-enoyl-[acp] + NADH + H+ (R04955, EC 1.3.1.9). Catalysed by enoyl-[acyl-carrier protein] reductase I: fabI. Alternatively: Hexanoyl-[acp] + NADP+ <=> trans-Hex-2-enoyl-[acp] + NADPH + H+ (R04956, EC 1.3.1.10). Catalysed by enoyl-[acyl-carrier protein] reductase I: fabI.
Step 9: Hexanoyl-[acp] + Malonyl-[acyl-carrier protein] <=> 3-Oxooctanoyl-[acp]. Hexanoyl-[acp] + Malonyl-[acyl-carrier protein] <=> 3-Oxooctanoyl-[acp] + CO2 + Acyl-carrier protein (R04957, EC 2.3.1.41). Catalysed by 3-oxoacyl-[acyl-carrier-protein] synthase I: fabB.
Step 10: 3-Oxooctanoyl-[acp] <=> (3R)-3-Hydroxyoctanoyl-[acyl-carrier protein]. (3R)-3-Hydroxyoctanoyl-[acyl-carrier protein] + NADP+ <=> 3-Oxooctanoyl-[acp] + NADPH + H+ (R04536, EC 1.1.1.100). Catalysed by 3-oxoacyl-[acyl-carrier protein] reductase: fabG.
Step 11: (3R)-3-Hydroxyoctanoyl-[acyl-carrier protein] <=> trans-Oct-2-enoyl-[acp]. (3R)-3-Hydroxyoctanoyl-[acyl-carrier protein] <=> trans-Oct-2-enoyl-[acp] + H2O (R04537, EC 4.2.1.59). Catalysed by 3-hydroxyacyl-[acyl-carrier protein] dehydratase / trans-2-decenoyl-[acyl-carrier protein] isomerase: fabA; 3-hydroxyacyl-[acyl-carrier-protein] dehydratase: fabZ.
Step 12: trans-Oct-2-enoyl-[acp] <=> Octanoyl-[acp]. Octanoyl-[acp] + NAD+ <=> trans-Oct-2-enoyl-[acp] + NADH + H+ (R04958, EC 1.3.1.9). Catalysed by enoyl-[acyl-carrier protein] reductase I: fabI. Alternatively: Octanoyl-[acp] + NADP+ <=> trans-Oct-2-enoyl-[acp] + NADPH + H+ (R04959, EC 1.3.1.10). Catalysed by enoyl-[acyl-carrier protein] reductase I: fabI.
Step 13: Octanoyl-[acp] + Malonyl-[acyl-carrier protein] <=> 3-Oxodecanoyl-[acp]. Octanoyl-[acp] + Malonyl-[acyl-carrier protein] <=> 3-Oxodecanoyl-[acp] + CO2 + Acyl-carrier protein (R04960, EC 2.3.1.41). Catalysed by 3-oxoacyl-[acyl-carrier-protein] synthase I: fabB.
Step 14: 3-Oxodecanoyl-[acp] <=> (3R)-3-Hydroxydecanoyl-[acyl-carrier protein]. (3R)-3-Hydroxydecanoyl-[acyl-carrier protein] + NADP+ <=> 3-Oxodecanoyl-[acp] + NADPH (R04534, EC 1.1.1.100). Catalysed by 3-oxoacyl-[acyl-carrier protein] reductase: fabG.
Step 15: (3R)-3-Hydroxydecanoyl-[acyl-carrier protein] <=> trans-Dec-2-enoyl-[acp]. (3R)-3-Hydroxydecanoyl-[acyl-carrier protein] <=> trans-Dec-2-enoyl-[acp] + H2O (R04535, EC 4.2.1.59). Catalysed by 3-hydroxyacyl-[acyl-carrier protein] dehydratase / trans-2-decenoyl-[acyl-carrier protein] isomerase: fabA; 3-hydroxyacyl-[acyl-carrier-protein] dehydratase: fabZ.
Step 16: trans-Dec-2-enoyl-[acp] <=> Decanoyl-[acp]. Decanoyl-[acp] + NAD+ <=> trans-Dec-2-enoyl-[acp] + NADH + H+ (R04961, EC 1.3.1.9). Catalysed by enoyl-[acyl-carrier protein] reductase I: fabI. Alternatively: Decanoyl-[acp] + NADP+ <=> trans-Dec-2-enoyl-[acp] + NADPH + H+ (R04962, EC 1.3.1.10). Catalysed by enoyl-[acyl-carrier protein] reductase I: fabI.
Step 17: Decanoyl-[acp] + Malonyl-[acyl-carrier protein] <=> 3-Oxododecanoyl-[acp]. Decanoyl-[acp] + Malonyl-[acyl-carrier protein] <=> 3-Oxododecanoyl-[acp] + CO2 + Acyl-carrier protein (R04963, EC 2.3.1.41). Catalysed by 3-oxoacyl-[acyl-carrier-protein] synthase I: fabB.
Step 18: 3-Oxododecanoyl-[acp] <=> (3R)-3-Hydroxydodecanoyl-[acyl-carrier protein]. (3R)-3-Hydroxydodecanoyl-[acyl-carrier protein] + NADP+ <=> 3-Oxododecanoyl-[acp] + NADPH + H+ (R04964, EC 1.1.1.100). Catalysed by 3-oxoacyl-[acyl-carrier protein] reductase: fabG.
Step 19: (3R)-3-Hydroxydodecanoyl-[acyl-carrier protein] <=> trans-Dodec-2-enoyl-[acp]. (3R)-3-Hydroxydodecanoyl-[acyl-carrier protein] <=> trans-Dodec-2-enoyl-[acp] + H2O (R04965, EC 4.2.1.59). Catalysed by 3-hydroxyacyl-[acyl-carrier protein] dehydratase / trans-2-decenoyl-[acyl-carrier protein] isomerase: fabA; 3-hydroxyacyl-[acyl-carrier-protein] dehydratase: fabZ.
Step 20: trans-Dodec-2-enoyl-[acp] <=> Dodecanoyl-[acyl-carrier protein]. Dodecanoyl-[acyl-carrier protein] + NAD+ <=> trans-Dodec-2-enoyl-[acp] + NADH + H+ (R04724, EC 1.3.1.9). Catalysed by enoyl-[acyl-carrier protein] reductase I: fabI. Alternatively: Dodecanoyl-[acyl-carrier protein] + NADP+ <=> trans-Dodec-2-enoyl-[acp] + NADPH + H+ (R04725, EC 1.3.1.10). Catalysed by enoyl-[acyl-carrier protein] reductase I: fabI.
Step 21: Dodecanoyl-[acyl-carrier protein] + Malonyl-[acyl-carrier protein] <=> 3-Oxotetradecanoyl-[acp]. Dodecanoyl-[acyl-carrier protein] + Malonyl-[acyl-carrier protein] <=> 3-Oxotetradecanoyl-[acp] + CO2 + Acyl-carrier protein (R04726, EC 2.3.1.41). Catalysed by 3-oxoacyl-[acyl-carrier-protein] synthase I: fabB.
Step 22: 3-Oxotetradecanoyl-[acp] <=> (3R)-3-Hydroxytetradecanoyl-[acyl-carrier protein]. (3R)-3-Hydroxytetradecanoyl-[acyl-carrier protein] + NADP+ <=> 3-Oxotetradecanoyl-[acp] + NADPH + H+ (R04566, EC 1.1.1.100). Catalysed by 3-oxoacyl-[acyl-carrier protein] reductase: fabG.
Step 23: (3R)-3-Hydroxytetradecanoyl-[acyl-carrier protein] <=> trans-Tetradec-2-enoyl-[acp]. (3R)-3-Hydroxytetradecanoyl-[acyl-carrier protein] <=> trans-Tetradec-2-enoyl-[acp] + H2O (R04568, EC 4.2.1.59). Catalysed by 3-hydroxyacyl-[acyl-carrier protein] dehydratase / trans-2-decenoyl-[acyl-carrier protein] isomerase: fabA; 3-hydroxyacyl-[acyl-carrier-protein] dehydratase: fabZ.
Step 24: trans-Tetradec-2-enoyl-[acp] <=> Tetradecanoyl-[acp]. Tetradecanoyl-[acp] + NAD+ <=> trans-Tetradec-2-enoyl-[acp] + NADH + H+ (R04966, EC 1.3.1.9). Catalysed by enoyl-[acyl-carrier protein] reductase I: fabI. Alternatively: Tetradecanoyl-[acp] + NADP+ <=> trans-Tetradec-2-enoyl-[acp] + NADPH + H+ (R04967, EC 1.3.1.10). Catalysed by enoyl-[acyl-carrier protein] reductase I: fabI.
Step 25: Tetradecanoyl-[acp] + Malonyl-[acyl-carrier protein] <=> 3-Oxohexadecanoyl-[acp]. Tetradecanoyl-[acp] + Malonyl-[acyl-carrier protein] <=> 3-Oxohexadecanoyl-[acp] + CO2 + Acyl-carrier protein (R04968, EC 2.3.1.41). Catalysed by 3-oxoacyl-[acyl-carrier-protein] synthase I: fabB.
Step 26: 3-Oxohexadecanoyl-[acp] <=> (3R)-3-Hydroxypalmitoyl-[acyl-carrier protein]. (3R)-3-Hydroxypalmitoyl-[acyl-carrier protein] + NADP+ <=> 3-Oxohexadecanoyl-[acp] + NADPH + H+ (R04543, EC 1.1.1.100). Catalysed by 3-oxoacyl-[acyl-carrier protein] reductase: fabG.
Step 27: (3R)-3-Hydroxypalmitoyl-[acyl-carrier protein] <=> trans-Hexadec-2-enoyl-[acp]. (3R)-3-Hydroxypalmitoyl-[acyl-carrier protein] <=> trans-Hexadec-2-enoyl-[acp] + H2O (R04544, EC 4.2.1.59). Catalysed by 3-hydroxyacyl-[acyl-carrier protein] dehydratase / trans-2-decenoyl-[acyl-carrier protein] isomerase: fabA; 3-hydroxyacyl-[acyl-carrier-protein] dehydratase: fabZ.
Step 28: trans-Hexadec-2-enoyl-[acp] <=> Hexadecanoyl-[acp]. Hexadecanoyl-[acp] + NAD+ <=> trans-Hexadec-2-enoyl-[acp] + NADH + H+ (R04969, EC 1.3.1.9). Catalysed by enoyl-[acyl-carrier protein] reductase I: fabI. Alternatively: Hexadecanoyl-[acp] + NADP+ <=> trans-Hexadec-2-enoyl-[acp] + NADPH + H+ (R04970, EC 1.3.1.10). Catalysed by enoyl-[acyl-carrier protein] reductase I: fabI.

[Reaction sequence 2]
Step 1: beta-D-Glucose 6-phosphate <=> D-Glucono-1,5-lactone 6-phosphate. beta-D-Glucose 6-phosphate + NADP+ <=> D-Glucono-1,5-lactone 6-phosphate + NADPH + H+ (R02736, EC 1.1.1.363, 1.1.1.49). Catalysed by glucose-6-phosphate 1-dehydrogenase: zwf (GFK82_00417). Alternatively: beta-D-Glucose 6-phosphate + NAD+ <=> D-Glucono-1,5-lactone 6-phosphate + NADH + H+ (R10907, EC 1.1.1.363). Catalysed by glucose-6-phosphate 1-dehydrogenase: zwf.
Step 2: D-Glucono-1,5-lactone 6-phosphate <=> 6-Phospho-D-gluconate. D-Glucono-1,5-lactone 6-phosphate + H2O <=> 6-Phospho-D-gluconate (R02035, EC 3.1.1.31). Catalysed by 6-phosphogluconolactonase: pgl (GFK82_00530).
Step 3: 6-Phospho-D-gluconate <=> D-Ribulose 5-phosphate. 6-Phospho-D-gluconate + NADP+ <=> D-Ribulose 5-phosphate + CO2 + NADPH + H+ (R01528, EC 1.1.1.44). Catalysed by 6-phosphogluconate dehydrogenase: gnd (GFK82_00684). Alternatively: 6-Phospho-D-gluconate + NAD+ <=> D-Ribulose 5-phosphate + CO2 + NADH + H+ (R10221, EC 1.1.1.343). Catalysed by 6-phosphogluconate dehydrogenase: gnd.
Step 4: D-Ribulose 5-phosphate <=> D-Xylulose 5-phosphate (R01529, EC 5.1.3.1). Catalysed by ribulose-phosphate 3-epimerase: rpe (GFK82_00043).
Step 5: From the product of step 3: D-Ribulose 5-phosphate <=> D-Ribose 5-phosphate. D-Ribose 5-phosphate <=> D-Ribulose 5-phosphate (R01056, EC 5.3.1.6). Catalysed by ribose 5-phosphate isomerase A: rpiA (GFK82_00624).
Step 6: D-Ribose 5-phosphate + D-Xylulose 5-phosphate <=> Sedoheptulose 7-phosphate + D-Glyceraldehyde 3-phosphate. Sedoheptulose 7-phosphate + D-Glyceraldehyde 3-phosphate <=> D-Ribose 5-phosphate + D-Xylulose 5-phosphate (R01641, EC 2.2.1.1). Catalysed by transketolase: tktA (GFK82_00777).
Step 7: Sedoheptulose 7-phosphate + D-Glyceraldehyde 3-phosphate <=> D-Erythrose 4-phosphate + D-Fructose 6-phosphate (R08575, EC 2.2.1.2). Catalysed by transaldolase: talB (GFK82_00778).
Step 8: D-Erythrose 4-phosphate + D-Xylulose 5-phosphate <=> D-Fructose 6-phosphate + D-Glyceraldehyde 3-phosphate. D-Fructose 6-phosphate + D-Glyceraldehyde 3-phosphate <=> D-Erythrose 4-phosphate + D-Xylulose 5-phosphate (R01067, EC 2.2.1.1). Catalysed by transketolase: tktA.
Step 9: D-Fructose 6-phosphate <=> alpha-D-Glucose 6-phosphate. alpha-D-Glucose 6-phosphate <=> D-Fructose 6-phosphate (R13199, EC 5.3.1.9). Catalysed by glucose-6-phosphate isomerase: pgi (GFK82_00654).
Step 10: alpha-D-Glucose 6-phosphate <=> beta-D-Glucose 6-phosphate (R02739, EC 5.3.1.9). Catalysed by glucose-6-phosphate isomerase: pgi.

[Reaction sequence 3]
Step 1: Acetyl-CoA + Oxaloacetate <=> Citrate. Citrate + CoA <=> Acetyl-CoA + H2O + Oxaloacetate (R00351, EC 2.3.3.1). Catalysed by citrate synthase: gltA (GFK82_00546).
Step 2: Citrate <=> Isocitrate. Citrate <=> cis-Aconitate + H2O (R01325, EC 4.2.1.3). Catalysed by aconitate hydratase 2 / 2-methylisocitrate dehydratase: acnB (GFK82_00176). Then: Isocitrate <=> cis-Aconitate + H2O (R01900, EC 4.2.1.3). Catalysed by aconitate hydratase 2 / 2-methylisocitrate dehydratase: acnB. Alternatively: Citrate <=> Isocitrate (R01324, EC 4.2.1.3). Catalysed by aconitate hydratase 2 / 2-methylisocitrate dehydratase: acnB.
Step 3: Isocitrate <=> 2-Oxoglutarate. Isocitrate + NADP+ <=> Oxalosuccinate + NADPH + H+ (R01899, EC 1.1.1.42). Catalysed by isocitrate dehydrogenase: icd (GFK82_00093). Then: Oxalosuccinate <=> 2-Oxoglutarate + CO2 (R00268, EC 1.1.1.42). Catalysed by isocitrate dehydrogenase: icd. Alternatively: Isocitrate + NADP+ <=> 2-Oxoglutarate + CO2 + NADPH + H+ (R00267, EC 1.1.1.42). Catalysed by isocitrate dehydrogenase: icd.
Step 4: 2-Oxoglutarate + Enzyme N6-(lipoyl)lysine => [Dihydrolipoyllysine-residue succinyltransferase] S-succinyldihydrolipoyllysine. 2-Oxoglutarate + Thiamin diphosphate <=> 3-Carboxy-1-hydroxypropyl-ThPP + CO2 (R00621, EC 1.2.4.2). Catalysed by 2-oxoglutarate dehydrogenase E1 component: sucA (GFK82_00552). Then: 3-Carboxy-1-hydroxypropyl-ThPP + Enzyme N6-(lipoyl)lysine <=> [Dihydrolipoyllysine-residue succinyltransferase] S-succinyldihydrolipoyllysine + Thiamin diphosphate (R03316, EC 1.2.4.2). Catalysed by 2-oxoglutarate dehydrogenase E1 component: sucA. Alternatively: 2-Oxoglutarate + Enzyme N6-(lipoyl)lysine <=> [Dihydrolipoyllysine-residue succinyltransferase] S-succinyldihydrolipoyllysine + CO2 (R01700, EC 1.2.4.2). Catalysed by 2-oxoglutarate dehydrogenase E1 component: sucA.
Step 5: [Dihydrolipoyllysine-residue succinyltransferase] S-succinyldihydrolipoyllysine => Succinyl-CoA + Enzyme N6-(dihydrolipoyl)lysine. Succinyl-CoA + Enzyme N6-(dihydrolipoyl)lysine <=> CoA + [Dihydrolipoyllysine-residue succinyltransferase] S-succinyldihydrolipoyllysine (R02570, EC 2.3.1.61). Catalysed by 2-oxoglutarate dehydrogenase E2 component (dihydrolipoamide succinyltransferase): sucB (GFK82_00553).
Step 6: Enzyme N6-(dihydrolipoyl)lysine <=> Enzyme N6-(lipoyl)lysine. Enzyme N6-(dihydrolipoyl)lysine + NAD+ <=> Enzyme N6-(lipoyl)lysine + NADH + H+ (R07618, EC 1.8.1.4). Catalysed by dihydrolipoyl dehydrogenase: lpdA (GFK82_00717).
Step 7: Succinyl-CoA <=> Succinate. ATP + Succinate + CoA <=> ADP + Orthophosphate + Succinyl-CoA (R00405, EC 6.2.1.5). Catalysed by succinyl-CoA synthetase alpha subunit: sucD (GFK82_00555); succinyl-CoA synthetase beta subunit: sucC (GFK82_00554).
Step 8: Succinate <=> Fumarate. Quinone + Succinate <=> Hydroquinone + Fumarate (R02164, EC 1.3.5.1). Catalysed by succinate dehydrogenase flavoprotein subunit: sdhA (GFK82_00549); succinate dehydrogenase iron-sulfur subunit: sdhB (GFK82_00550); succinate dehydrogenase cytochrome b subunit: sdhC (GFK82_00547); succinate dehydrogenase membrane anchor subunit: sdhD (GFK82_00548).
Step 9: Fumarate <=> (S)-Malate. (S)-Malate <=> Fumarate + H2O (R01082, EC 4.2.1.2). Catalysed by fumarate hydratase, class II: fumC (GFK82_00672).
Step 10: (S)-Malate <=> Oxaloacetate. (S)-Malate + Quinone <=> Oxaloacetate + Hydroquinone (R00361, EC 1.1.5.4). Catalysed by malate dehydrogenase (quinone): mqo (GFK82_00452).

[Reaction sequence 4]
Step 1: Pyruvate <=> (S)-2-Acetolactate. (S)-2-Acetolactate + CO2 <=> 2 Pyruvate (R00226, EC 2.2.1.6). Catalysed by acetolactate synthase I/II/III large subunit: ilvG (GFK82_00661); acetolactate synthase II small subunit: ilvM (GFK82_00662).
Step 2: (S)-2-Acetolactate <=> 3-Hydroxy-3-methyl-2-oxobutanoic acid (R05071, EC 1.1.1.86). Catalysed by ketol-acid reductoisomerase: ilvC (GFK82_00095).
Step 3: 3-Hydroxy-3-methyl-2-oxobutanoic acid => (R)-2,3-Dihydroxy-3-methylbutanoate. (R)-2,3-Dihydroxy-3-methylbutanoate + NADP+ <=> 3-Hydroxy-3-methyl-2-oxobutanoic acid + NADPH + H+ (R04440, EC 1.1.1.86). Catalysed by ketol-acid reductoisomerase: ilvC.
* Alternative to steps 2-3: (S)-2-Acetolactate => (R)-2,3-Dihydroxy-3-methylbutanoate. (R)-2,3-Dihydroxy-3-methylbutanoate + NADP+ <=> (S)-2-Acetolactate + NADPH + H+ (R04439, EC 1.1.1.86). Catalysed by ketol-acid reductoisomerase: ilvC.
Step 4: (R)-2,3-Dihydroxy-3-methylbutanoate <=> 3-Methyl-2-oxobutanoic acid. (R)-2,3-Dihydroxy-3-methylbutanoate <=> 3-Methyl-2-oxobutanoic acid + H2O (R04441, EC 4.2.1.9). Catalysed by dihydroxy-acid dehydratase: ilvD (GFK82_00664).
Step 5: 3-Methyl-2-oxobutanoic acid <=> L-Valine. L-Valine + 2-Oxoglutarate <=> 3-Methyl-2-oxobutanoic acid + L-Glutamate (R01214, EC 2.6.1.42). Catalysed by branched-chain amino acid aminotransferase: ilvE (GFK82_00663).
Step 6: New starting compound: 2-Oxobutanoate <=> (S)-2-Aceto-2-hydroxybutanoate. Pyruvate + 2-Oxobutanoate <=> (S)-2-Aceto-2-hydroxybutanoate + CO2 (R08648, EC 2.2.1.6). Catalysed by acetolactate synthase I/II/III large subunit: ilvG; acetolactate synthase II small subunit: ilvM.
Step 7: (S)-2-Aceto-2-hydroxybutanoate <=> (R)-3-Hydroxy-3-methyl-2-oxopentanoate (R05069, EC 1.1.1.86). Catalysed by ketol-acid reductoisomerase: ilvC.
Step 8: (R)-3-Hydroxy-3-methyl-2-oxopentanoate => (R)-2,3-Dihydroxy-3-methylpentanoate. (R)-2,3-Dihydroxy-3-methylpentanoate + NADP+ <=> (R)-3-Hydroxy-3-methyl-2-oxopentanoate + NADPH + H+ (R05068, EC 1.1.1.86). Catalysed by ketol-acid reductoisomerase: ilvC.
Step 9: (R)-2,3-Dihydroxy-3-methylpentanoate <=> (S)-3-Methyl-2-oxopentanoic acid. (R)-2,3-Dihydroxy-3-methylpentanoate <=> (S)-3-Methyl-2-oxopentanoic acid + H2O (R05070, EC 4.2.1.9). Catalysed by dihydroxy-acid dehydratase: ilvD.
Step 10: (S)-3-Methyl-2-oxopentanoic acid <=> L-Isoleucine. L-Isoleucine + 2-Oxoglutarate <=> (S)-3-Methyl-2-oxopentanoic acid + L-Glutamate (R02199, EC 2.6.1.42). Catalysed by branched-chain amino acid aminotransferase: ilvE.

[Reaction sequence 5]
Step 1: 5-Phospho-alpha-D-ribose 1-diphosphate <=> 1-(5-Phospho-D-ribosyl)-ATP. 1-(5-Phospho-D-ribosyl)-ATP + Diphosphate <=> ATP + 5-Phospho-alpha-D-ribose 1-diphosphate (R01071, EC 2.4.2.17). Catalysed by ATP phosphoribosyltransferase: hisG (GFK82_00735).
Step 2: 1-(5-Phospho-D-ribosyl)-ATP <=> Phosphoribosyl-AMP. 1-(5-Phospho-D-ribosyl)-ATP + H2O <=> Phosphoribosyl-AMP + Diphosphate (R04035, EC 3.6.1.31). Catalysed by phosphoribosyl-AMP cyclohydrolase / phosphoribosyl-ATP pyrophosphohydrolase: hisI (GFK82_00742).
Step 3: Phosphoribosyl-AMP <=> 5-(5-Phospho-D-ribosylaminoformimino)-1-(5-phosphoribosyl)-imidazole-4-carboxamide. Phosphoribosyl-AMP + H2O <=> 5-(5-Phospho-D-ribosylaminoformimino)-1-(5-phosphoribosyl)-imidazole-4-carboxamide (R04037, EC 3.5.4.19). Catalysed by phosphoribosyl-AMP cyclohydrolase / phosphoribosyl-ATP pyrophosphohydrolase: hisI.
Step 4: 5-(5-Phospho-D-ribosylaminoformimino)-1-(5-phosphoribosyl)-imidazole-4-carboxamide <=> N-(5'-Phospho-D-1'-ribulosylformimino)-5-amino-1-(5''-phospho-D-ribosyl)-4-imidazolecarboxamide (R04640, EC 5.3.1.16). Catalysed by phosphoribosylformimino-5-aminoimidazole carboxamide ribotide isomerase: hisA (GFK82_00740).
Step 5: N-(5'-Phospho-D-1'-ribulosylformimino)-5-amino-1-(5''-phospho-D-ribosyl)-4-imidazolecarboxamide <=> D-erythro-1-(Imidazol-4-yl)glycerol 3-phosphate. N-(5'-Phospho-D-1'-ribulosylformimino)-5-amino-1-(5''-phospho-D-ribosyl)-4-imidazolecarboxamide + L-Glutamine <=> D-erythro-1-(Imidazol-4-yl)glycerol 3-phosphate + 1-(5'-Phosphoribosyl)-5-amino-4-imidazolecarboxamide + L-Glutamate (R04558, EC 4.3.2.10). Catalysed by imidazole glycerol-phosphate synthase subunit HisF: hisF (GFK82_00741); imidazole glycerol-phosphate synthase subunit HisH: hisH (GFK82_00739).
Step 6: D-erythro-1-(Imidazol-4-yl)glycerol 3-phosphate <=> 3-(Imidazol-4-yl)-2-oxopropyl phosphate. D-erythro-1-(Imidazol-4-yl)glycerol 3-phosphate <=> 3-(Imidazol-4-yl)-2-oxopropyl phosphate + H2O (R03457, EC 4.2.1.19). Catalysed by imidazoleglycerol-phosphate dehydratase / histidinol-phosphatase: hisB (GFK82_00738).
Step 7: 3-(Imidazol-4-yl)-2-oxopropyl phosphate <=> L-Histidinol phosphate. L-Histidinol phosphate + 2-Oxoglutarate <=> 3-(Imidazol-4-yl)-2-oxopropyl phosphate + L-Glutamate (R03243, EC 2.6.1.9). Catalysed by histidinol-phosphate aminotransferase: hisC (GFK82_00737).
Step 8: L-Histidinol phosphate <=> L-Histidinol. L-Histidinol phosphate + H2O <=> L-Histidinol + Orthophosphate (R03013, EC 3.1.3.15). Catalysed by imidazoleglycerol-phosphate dehydratase / histidinol-phosphatase: hisB.
Step 9: L-Histidinol <=> L-Histidinal. L-Histidinol + NAD+ <=> L-Histidinal + NADH + H+ (R03012, EC 1.1.1.23). Catalysed by histidinol dehydrogenase: hisD (GFK82_00736).
Step 10: L-Histidinal <=> L-Histidine. L-Histidinal + H2O + NAD+ <=> L-Histidine + NADH + H+ (R01163, EC 1.1.1.23). Catalysed by histidinol dehydrogenase: hisD.

[Reaction sequence 6]
Step 1: GTP <=> 2,5-Diamino-6-(5-phospho-D-ribosylamino)pyrimidin-4(3H)-one. GTP + 4 H2O <=> Formate + 2,5-Diamino-6-(5-phospho-D-ribosylamino)pyrimidin-4(3H)-one + 2 Orthophosphate (R00425, EC 3.5.4.25). Catalysed by GTP cyclohydrolase II: ribA (GFK82_00749).
Step 2: 2,5-Diamino-6-(5-phospho-D-ribosylamino)pyrimidin-4(3H)-one <=> 5-Amino-6-(5'-phosphoribosylamino)uracil. 2,5-Diamino-6-(5-phospho-D-ribosylamino)pyrimidin-4(3H)-one + H2O <=> 5-Amino-6-(5'-phosphoribosylamino)uracil + Ammonia (R03459, EC 3.5.4.26). Catalysed by diaminohydroxyphosphoribosylaminopyrimidine deaminase / 5-amino-6-(5-phosphoribosylamino)uracil reductase: ribD (GFK82_00405).
Step 3: 5-Amino-6-(5'-phosphoribosylamino)uracil <=> 5-Amino-6-(5'-phospho-D-ribitylamino)uracil. 5-Amino-6-(5'-phospho-D-ribitylamino)uracil + NADP+ <=> 5-Amino-6-(5'-phosphoribosylamino)uracil + NADPH + H+ (R03458, EC 1.1.1.193). Catalysed by diaminohydroxyphosphoribosylaminopyrimidine deaminase / 5-amino-6-(5-phosphoribosylamino)uracil reductase: ribD.
Step 4: 5-Amino-6-(5'-phospho-D-ribitylamino)uracil <=> 5-Amino-6-(1-D-ribitylamino)uracil. 5-Amino-6-(5'-phospho-D-ribitylamino)uracil + H2O <=> 5-Amino-6-(1-D-ribitylamino)uracil + Orthophosphate (R07280, EC 3.1.3.104). Catalysed by FMN hydrolase / 5-amino-6-(5-phospho-D-ribitylamino)uracil phosphatase: yigB (GFK82_00619).
Step 5: New starting compound: D-Ribulose 5-phosphate <=> L-3,4-Dihydroxybutan-2-one 4-phosphate. D-Ribulose 5-phosphate <=> L-3,4-Dihydroxybutan-2-one 4-phosphate + Formate (R07281, EC 4.1.99.12). Catalysed by 3,4-dihydroxy 2-butanone 4-phosphate synthase: ribB (GFK82_00163).
Step 6: 5-Amino-6-(1-D-ribitylamino)uracil + L-3,4-Dihydroxybutan-2-one 4-phosphate <=> 6,7-Dimethyl-8-(D-ribityl)lumazine. 5-Amino-6-(1-D-ribitylamino)uracil + L-3,4-Dihydroxybutan-2-one 4-phosphate <=> 6,7-Dimethyl-8-(D-ribityl)lumazine + 2 H2O + Orthophosphate (R04457, EC 2.5.1.78). Catalysed by 6,7-dimethyl-8-ribityllumazine synthase: ribE (GFK82_00404).
Step 7: 6,7-Dimethyl-8-(D-ribityl)lumazine <=> Riboflavin. 2 6,7-Dimethyl-8-(D-ribityl)lumazine <=> Riboflavin + 5-Amino-6-(1-D-ribitylamino)uracil (R00066, EC 2.5.1.9). Catalysed by riboflavin synthase: ribC (GFK82_00055).
Step 8: Riboflavin <=> FMN. ATP + Riboflavin <=> ADP + FMN (R00549, EC 2.7.1.26). Catalysed by riboflavin kinase / FMN adenylyltransferase: ribF (GFK82_00456).
Step 9: FMN <=> FAD. ATP + FMN <=> Diphosphate + FAD (R00161, EC 2.7.7.2). Catalysed by riboflavin kinase / FMN adenylyltransferase: ribF.

[Reaction sequence 7]
Step 1: ADP <=> dADP. dADP + Thioredoxin disulfide + H2O <=> Thioredoxin + ADP (R02017, EC 1.17.4.1). Catalysed by ribonucleoside-diphosphate reductase alpha chain: nrdE (GFK82_00019); ribonucleoside-diphosphate reductase beta chain: nrdF (GFK82_00018).
Step 2: dADP <=> dATP. ATP + dADP <=> ADP + dATP (R01137, EC 2.7.4.6). Catalysed by nucleoside-diphosphate kinase: ndk (GFK82_00575).
Step 3: New starting compound: GDP <=> dGDP. dGDP + Thioredoxin disulfide + H2O <=> GDP + Thioredoxin (R02019, EC 1.17.4.1). Catalysed by ribonucleoside-diphosphate reductase alpha chain: nrdE; ribonucleoside-diphosphate reductase beta chain: nrdF.
Step 4: dGDP <=> dGTP. ATP + dGDP <=> ADP + dGTP (R01857, EC 2.7.4.6). Catalysed by nucleoside-diphosphate kinase: ndk.
Step 5: New starting compound: CDP <=> dCDP. dCDP + Thioredoxin disulfide + H2O <=> Thioredoxin + CDP (R02024, EC 1.17.4.1). Catalysed by ribonucleoside-diphosphate reductase alpha chain: nrdE; ribonucleoside-diphosphate reductase beta chain: nrdF.
Step 6: dCDP <=> dCTP. ATP + dCDP <=> ADP + dCTP (R02326, EC 2.7.4.6). Catalysed by nucleoside-diphosphate kinase: ndk.
Step 7: New starting compound: UDP <=> dUDP. dUDP + Thioredoxin disulfide + H2O <=> Thioredoxin + UDP (R02018, EC 1.17.4.1). Catalysed by ribonucleoside-diphosphate reductase alpha chain: nrdE; ribonucleoside-diphosphate reductase beta chain: nrdF.
Step 8: dUDP <=> dUTP. ATP + dUDP <=> ADP + dUTP (R02331, EC 2.7.4.6). Catalysed by nucleoside-diphosphate kinase: ndk.

[Reaction sequence 8]
Step 1: GTP <=> Formamidopyrimidine nucleoside triphosphate. GTP + H2O <=> Formamidopyrimidine nucleoside triphosphate (R00428, EC 3.5.4.16). Catalysed by GTP cyclohydrolase IA: folE (GFK82_00022).
Step 2: Formamidopyrimidine nucleoside triphosphate <=> 2,5-Diaminopyrimidine nucleoside triphosphate. Formamidopyrimidine nucleoside triphosphate + H2O <=> 2,5-Diaminopyrimidine nucleoside triphosphate + Formate (R05046, EC 3.5.4.16). Catalysed by GTP cyclohydrolase IA: folE.
Step 3: 2,5-Diaminopyrimidine nucleoside triphosphate <=> 2,5-Diamino-6-(5'-triphosphoryl-3',4'-trihydroxy-2'-oxopentyl)-amino-4-oxopyrimidine (R05048, EC 3.5.4.16). Catalysed by GTP cyclohydrolase IA: folE.
Step 4: 2,5-Diamino-6-(5'-triphosphoryl-3',4'-trihydroxy-2'-oxopentyl)-amino-4-oxopyrimidine <=> 7,8-Dihydroneopterin 3'-triphosphate. 7,8-Dihydroneopterin 3'-triphosphate + H2O <=> 2,5-Diamino-6-(5'-triphosphoryl-3',4'-trihydroxy-2'-oxopentyl)-amino-4-oxopyrimidine (R04639, EC 3.5.4.16). Catalysed by GTP cyclohydrolase IA: folE.
Step 5: 7,8-Dihydroneopterin 3'-triphosphate <=> 6-Carboxy-5,6,7,8-tetrahydropterin. 7,8-Dihydroneopterin 3'-triphosphate + H2O <=> 6-Carboxy-5,6,7,8-tetrahydropterin + Acetaldehyde + Triphosphate (R09959, EC 4.1.2.50). Catalysed by 6-pyruvoyltetrahydropterin/6-carboxytetrahydropterin synthase: queD (GFK82_00238).
Step 6: 6-Carboxy-5,6,7,8-tetrahydropterin <=> 7-Carboxy-7-carbaguanine. 6-Carboxy-5,6,7,8-tetrahydropterin <=> 7-Carboxy-7-carbaguanine + Ammonia (R10002, EC 4.3.99.3). Catalysed by 7-carboxy-7-deazaguanine synthase: queE (GFK82_00413).
Step 7: 7-Carboxy-7-carbaguanine <=> 7-Cyano-7-carbaguanine. 2 ATP + Ammonia + 7-Carboxy-7-carbaguanine <=> 2 AMP + 2 Diphosphate + 7-Cyano-7-carbaguanine (R09978, EC 6.3.4.20). Catalysed by 7-cyano-7-deazaguanine synthase: queC (GFK82_00606).

Name of this pathway: Metabolic pathways - Candidatus Steffania adelgidicola
KEGG pathway sade01100
Class: Pathway map
